One subsystem of Path2Models BMID000000141459, a genome-scale metabolic model of Escherichia coli O111:H- (strain 11128 / EHEC): 33 reactions and 62 genes.
The model assigns no subsystems; reactions are grouped by the KEGG pathway of their KEGG reaction, so a group may be only a fragment of its pathway. Arrows are two-way because the pipeline did not curate directions.

reaction | equation | compartment | EC | gene rule | PMID
D-fructose-1,6-bisphosphate D-glyceraldehyde-3-phosphate-lyase (glycerone-phosphate-forming) | D-fructofuranose 1,6-bisphosphate(4-) ⇌ D-glyceraldehyde 3-phosphate + glycerone phosphate | intracellular | 4.1.2.13 | ECO111_2813 or ECO111_3661 or MetaCyc_GJCW_1968_MONOMER or MetaCyc_GJCW_2906_MONOMER or MetaCyc_GJCW_3792_MONOMER or MetaCyc_GJCW_4875_MONOMER | -
2-dehydro-3-deoxy-D-gluconate-6-phosphate D-glyceraldehyde-3-phosphate-lyase | pyruvate + D-glyceraldehyde 3-phosphate ⇌ 2-dehydro-3-deoxy-6-phosphonato-D-gluconate(3-) | intracellular | 4.1.2.-, 4.1.2.14 | ECO111_2358 or MetaCyc_GJCW_2425_MONOMER | -
ATP:2-dehydro-3-deoxy-D-gluconate 6-phosphotransferase | H(+) + 2-dehydro-3-deoxy-6-phosphonato-D-gluconate(3-) + ADP ⇌ ATP + 2-dehydro-3-deoxy-D-gluconate | intracellular | 2.7.1.45 | ECO111_4340 or MetaCyc_GJCW_4491_MONOMER | -
6-Phospho-D-gluconate hydro-lyase(2-dehydro-3-deoxy-6-phospho-D-gluconate-forming) | H2O + 2-dehydro-3-deoxy-6-phosphonato-D-gluconate(3-) ⇌ 6-phosphonatooxy-D-gluconate | intracellular | 4.2.1.12 | ECO111_2359 or MetaCyc_GJCW_2426_MONOMER | -
6-phospho-D-gluconate:NADP+ 2-oxidoreductase (decarboxylating) | CO(2) + D-ribulose 5-phosphate(2-) + NADPH ⇌ 6-phosphonatooxy-D-gluconate + NADP(+) | intracellular | 1.1.1.-, 1.1.1.44 | ECO111_2755 or MetaCyc_GJCW_2844_MONOMER | -
6-Phospho-D-glucono-1,5-lactone lactonohydrolase | H2O + 6-O-phosphono-D-glucono-1,5-lactone ⇌ H(+) + 6-phosphonatooxy-D-gluconate | intracellular | 3.1.1.31 | ECO111_0777 or MetaCyc_GJCW_805_MONOMER or MetaCyc_GJCW_4701_MONOMER | -
ATP:D-Gluconate 6-phosphotransferase | H(+) + 6-phosphonatooxy-D-gluconate + ADP ⇌ ATP + D-gluconate | intracellular | 2.7.1.12 | ECO111_4247 or MetaCyc_GJCW_4397_MONOMER | -
D-gluconate:NADP+ 2-oxidoreductase | H(+) + 2-dehydro-D-gluconate + NADPH ⇌ D-gluconate + NADP(+) | intracellular | 1.1.1.215 | ECO111_4373 or MetaCyc_GJCW_4527_MONOMER | -
D-Gluconate:(acceptor) 2-oxidoreductase | H(+) + D-gluconate + FAD ⇌ H(+) + FADH2 + 2-dehydro-D-gluconate | intracellular | 1.1.99.3 | ECO111_4373 | -
D-Glucono-1,5-lactone lactonohydrolase | H2O + D-glucono-1,5-lactone ⇌ H(+) + D-gluconate | intracellular | 3.1.1.17 | - | -
D-glucose-6-phosphate:NADP+ 1-oxidoreductase | H(+) + 6-O-phosphono-D-glucono-1,5-lactone + NADPH ⇌ NADP(+) + beta-D-glucose 6-phosphate(2-) | intracellular | 1.1.1.49 | ECO111_2360 or MetaCyc_GJCW_2427_MONOMER | -
alpha-D-Glucose 6-phosphate ketol-isomerase | alpha-D-glucose 6-phosphate(2-) ⇌ beta-D-glucose 6-phosphate(2-) | intracellular | 5.1.3.15, 5.3.1.9 | ECO111_4847 or ECO111_2283 | -
D-glyceraldehyde 3-phosphate:NADP+ oxidoreductase | H2O + NADP(+) + D-glyceraldehyde 3-phosphate ⇌ 2 H(+) + 3-phospho-D-glycerate + NADPH | intracellular | 1.2.1.9 | MetaCyc_GJCW_1860_MONOMER or MetaCyc_GJCW_2345_MONOMER | -
beta-D-Glucose:NADP+ 1-oxoreductase | H(+) + D-glucono-1,5-lactone + NADPH ⇌ beta-D-glucose + NADP(+) | intracellular | 1.1.1.119, 1.1.1.47 | MetaCyc_GJCW_126_MONOMER | -
2-deoxy-D-ribose-5-phosphate acetaldehyde-lyase (D-glyceraldehyde-3-phosphate-forming) | D-glyceraldehyde 3-phosphate + acetaldehyde ⇌ 2-deoxy-D-ribofuranose 5-phosphate(2-) | intracellular | 4.1.2.4 | ECO111_5241 or MetaCyc_GJCW_5442_MONOMER | -
R02750 | H(+) + 2-deoxy-D-ribofuranose 5-phosphate(2-) + ADP ⇌ ATP + Deoxyribose | intracellular | 2.7.1.15 | ECO111_4586 | -
2-deoxy-D-ribose 1-phosphate 1,5-phosphomutase | 2-deoxy-alpha-D-ribose 1-phosphate(2-) ⇌ 2-deoxy-D-ribofuranose 5-phosphate(2-) | intracellular | 5.4.2.7 | ECO111_5243 or MetaCyc_GJCW_5444_MONOMER | -
Sedoheptulose-7-phosphate:D-glyceraldehyde-3-phosphate glycolaldehyde transferase | sedoheptulose 7-phosphate(2-) + D-glyceraldehyde 3-phosphate ⇌ D-xylulose 5-phosphate(2-) + D-ribose 5-phosphate | intracellular | 2.2.1.1 | ECO111_3185 or ECO111_3675 or MetaCyc_GJCW_3287_MONOMER or MetaCyc_GJCW_3806_MONOMER | -
ATP:D-ribose-5-phosphate diphosphotransferase | H(+) + AMP + 5-phosphoribosyl diphosphate ⇌ ATP + D-ribose 5-phosphate | intracellular | 2.7.6.1 | ECO111_1536 or MetaCyc_GJCW_1582_MONOMER | -
D-Ribose 1,5-phosphomutase | alpha-D-ribose 1-phosphate(2-) ⇌ D-ribose 5-phosphate | intracellular | 5.4.2.2, 5.4.2.7 | ECO111_5243 or ECO111_0708 or MetaCyc_GJCW_5444_MONOMER | -
ATP:D-ribose 5-phosphotransferase | H(+) + ADP + D-ribose 5-phosphate ⇌ ATP + beta-D-ribose | intracellular | 2.7.1.15 | ECO111_4586 | -
D-ribose-5-phosphate aldose-ketose-isomerase | D-ribulose 5-phosphate(2-) ⇌ D-ribose 5-phosphate | intracellular | 5.3.1.20, 5.3.1.6 | ECO111_3651 or ECO111_4961 or MetaCyc_GJCW_3782_MONOMER | -
D-Ribulose-5-phosphate 3-epimerase | D-xylulose 5-phosphate(2-) ⇌ D-ribulose 5-phosphate(2-) | intracellular | 5.1.3.1 | ECO111_4195 or MetaCyc_GJCW_4345_MONOMER | -
D-Fructose 6-phosphate:D-glyceraldehyde-3-phosphate glycolaldehyde transferase | D-xylulose 5-phosphate(2-) + D-erythrose 4-phosphate(2-) ⇌ D-glyceraldehyde 3-phosphate + beta-D-fructofuranose 6-phosphate(2-) | intracellular | 2.2.1.1 | ECO111_3185 or ECO111_3675 or MetaCyc_GJCW_3287_MONOMER or MetaCyc_GJCW_3806_MONOMER | -
sedoheptulose-7-phosphate:D-glyceraldehyde-3-phosphate glyceronetransferase | D-erythrose 4-phosphate(2-) + beta-D-fructofuranose 6-phosphate(2-) ⇌ sedoheptulose 7-phosphate(2-) + D-glyceraldehyde 3-phosphate | intracellular | 2.2.1.2 | ECO111_0008 or ECO111_3184 or MetaCyc_GJCW_8_MONOMER or MetaCyc_GJCW_3286_MONOMER | -
ATP:D-fructose-6-phosphate 1-phosphotransferase | H(+) + D-fructofuranose 1,6-bisphosphate(4-) + ADP ⇌ ATP + beta-D-fructofuranose 6-phosphate(2-) | intracellular | 2.7.1.11 | ECO111_2233 or ECO111_4739 or ECO111_4748 or ECO111_5117 or MetaCyc_GJCW_2296_MONOMER or MetaCyc_GJCW_4913_MONOMER | -
D-Fructose-1,6-bisphosphate 1-phosphohydrolase | H2O + D-fructofuranose 1,6-bisphosphate(4-) ⇌ beta-D-fructofuranose 6-phosphate(2-) + phosphate | intracellular | 3.1.3.11 | ECO111_4748 or ECO111_5117 or ECO111_2233 or ECO111_4739 or MetaCyc_GJCW_4922_MONOMER or MetaCyc_GJCW_5314_MONOMER | -
alpha-D-Glucose 6-phosphate ketol-isomerase | beta-D-fructofuranose 6-phosphate(2-) ⇌ alpha-D-glucose 6-phosphate(2-) | intracellular | 5.3.1.9 | ECO111_4847 | -
ADP:D-fructose-6-phosphate 1-phosphotransferase | H(+) + AMP + D-fructofuranose 1,6-bisphosphate(4-) ⇌ ADP + beta-D-fructofuranose 6-phosphate(2-) | intracellular | 2.7.1.146 | ECO111_2233 or ECO111_4739 or ECO111_4748 or ECO111_5117 | -
ATP:ribose-1,5-bisphosphate phosphotransferase | 5-phosphoribosyl diphosphate + ADP ⇌ ATP + alpha-D-ribose 1,5-bisphosphate | intracellular | 2.7.4.23 | ECO111_4965 or MetaCyc_GJCW_5158_MONOMER | -
D-glucose:ubiquinone oxidoreductase | D-glucono-1,5-lactone + Ubiquinol ⇌ D-glucopyranose + Ubiquinone | intracellular | 1.1.5.2 | ECO111_0125 | -
D-glucose:acceptor 1-oxidoreductase | AH2 + D-glucono-1,5-lactone ⇌ D-glucopyranose + an oxidized electron acceptor | intracellular | 1.1.99.10, 1.1.99.35 | ECO111_0125 or MetaCyc_GJCW_126_MONOMER | -
ATP:(R)-glycerate 2-phosphotransferase | H(+) + 2-phospho-D-glycerate + ADP ⇌ D-glycerate + ATP | intracellular | 2.7.1.165, 2.7.1.31 | MetaCyc_GJCW_558_MONOMER or MetaCyc_GJCW_4084_MONOMER | -

Genes: ECO111_2813, ECO111_3661, MetaCyc_GJCW_1968_MONOMER, MetaCyc_GJCW_2906_MONOMER, MetaCyc_GJCW_3792_MONOMER, MetaCyc_GJCW_4875_MONOMER, ECO111_2233, ECO111_4739, ECO111_4748, ECO111_5117, MetaCyc_GJCW_2296_MONOMER, MetaCyc_GJCW_4913_MONOMER, MetaCyc_GJCW_4922_MONOMER, MetaCyc_GJCW_5314_MONOMER, ECO111_4847, ECO111_2283, ECO111_4965, MetaCyc_GJCW_5158_MONOMER, ECO111_2358, MetaCyc_GJCW_2425_MONOMER, ECO111_4586, ECO111_5243, MetaCyc_GJCW_5444_MONOMER, ECO111_5241, MetaCyc_GJCW_5442_MONOMER, ECO111_1536, MetaCyc_GJCW_1582_MONOMER, ECO111_0708, ECO111_3185, ECO111_3675, MetaCyc_GJCW_3287_MONOMER, MetaCyc_GJCW_3806_MONOMER, ECO111_3651, ECO111_4961, MetaCyc_GJCW_3782_MONOMER, ECO111_4195, MetaCyc_GJCW_4345_MONOMER, ECO111_2755, MetaCyc_GJCW_2844_MONOMER, ECO111_0777, MetaCyc_GJCW_805_MONOMER, MetaCyc_GJCW_4701_MONOMER, ECO111_2360, MetaCyc_GJCW_2427_MONOMER, ECO111_4340, MetaCyc_GJCW_4491_MONOMER, ECO111_2359, MetaCyc_GJCW_2426_MONOMER, ECO111_4247, MetaCyc_GJCW_4397_MONOMER, ECO111_0125, ECO111_0008, ECO111_3184, MetaCyc_GJCW_8_MONOMER, MetaCyc_GJCW_3286_MONOMER, ECO111_4373, MetaCyc_GJCW_4527_MONOMER, MetaCyc_GJCW_126_MONOMER, MetaCyc_GJCW_1860_MONOMER, MetaCyc_GJCW_2345_MONOMER, MetaCyc_GJCW_558_MONOMER, MetaCyc_GJCW_4084_MONOMER

Subsystem: Pentose phosphate pathway